One subsystem of genome-scale metabolic model for Pseudomonas aeruginosa PAO1 (medeirosfilho1/Integration-paeruginosa), a genome-scale metabolic model of Pseudomonas aeruginosa PAO1: 3 reactions and 2 genes.

reaction | equation | compartment | EC | gene rule | PMID
ATP:D-glucose 6-phosphotransferase | ATP + D-Glucose → ADP + D-glucose-6-phosphate | cytosol | 2.7.1.1, 2.7.1.2 | glk [PA3193] | -
cpd00155 phosphorylase | Phosphate + H+ + Glycogen ⇌ Glucose-1-phosphate + glycogen(n-1) | cytosol | - | glgP [PA2144] | -
glycogen phosphorylase | Phosphate + Glycogen → Glucose-1-phosphate | cytosol | 2.4.1.1 | glgP [PA2144] | -

Subsystem: Glycogen degradation